Pyrimidine metabolism in an organism or community that the file does not name
Subsystem of iGEL601 (margu2/iGEL604-GEM), a genome-scale metabolic model of an organism or community that the file does not name. It holds 67 reactions and 35 genes.
The model file names no subsystems; reactions are grouped by the subsystem or pathway that their identifiers have in BiGG, VMH, KEGG or MetaCyc, so a group may be only a fragment of its pathway.

1. ATP:2'-deoxy-5-hydroxymethylcytidine-5'-diphosphate phosphotransferase
   ATP + 2'-Deoxy-5-hydroxymethylcytidine-5'-diphosphate <=> ADP + 2'-Deoxy-5-hydroxymethylcytidine-5'-triphosphate
   Genes: IB49_02820
   KEGG R00139

2. ATP:UDP phosphotransferase
   ATP + UDP <=> ADP + UTP
   Genes: IB49_02820
   KEGG R00156

3. UTP:cytidine 5'-phosphotransferase
   UTP + Cytidine => UDP + CMP + H+
   Genes: IB49_04610
   KEGG R00516

4. UTP:ammonia ligase (ADP-forming)
   ATP + Ammonia + UTP => ADP + Orthophosphate + CTP + H+
   Genes: IB49_09500
   KEGG R00571

5. CTP diphosphohydrolase (diphosphate-forming);
   H2O + CTP => Diphosphate + CMP + H+
   Genes: IB49_10460
   KEGG R00515

6. ATP:CDP phosphotransferase
   ATP + CDP <=> ADP + CTP
   Genes: IB49_02820
   KEGG R00570

7. UTP:L-glutamine amido-ligase (ADP-forming)
   H2O + ATP + L-Glutamine + UTP => ADP + Orthophosphate + L-Glutamate + CTP + 2 H+
   Genes: IB49_09500
   KEGG R00573

8. Uridine triphosphate pyrophosphohydrolase
   H2O + UTP => Diphosphate + H+ + UMP
   Genes: IB49_10460
   KEGG R00662

9. ATP:UMP phosphotransferase
   ATP + UMP <=> ADP + UDP
   Genes: IB49_02910 or IB49_02655 or IB49_16485
   KEGG R00158

10. uridine 5'-monophosphate phosphohydrolase
   H2O + UMP <=> Orthophosphate + Uridine
   Genes: IB49_08200
   KEGG R00963

11. ATP:uridine 5'-phosphotransferase
   ATP + Uridine => ADP + H+ + UMP
   Genes: IB49_04610
   KEGG R00964

12. orotidine-5'-phosphate carboxy-lyase (UMP-forming)
   H+ + Orotidine 5'-phosphate <=> CO2 + UMP
   Genes: IB49_16020
   KEGG R00965

13. UTP:uridine 5'-phosphotransferase
   UTP + Uridine => UDP + H+ + UMP
   Genes: IB49_04610
   KEGG R00967

14. GTP:uridine 5'-phosphotransferase
   GTP + Uridine => GDP + H+ + UMP
   Genes: IB49_04610
   KEGG R00968

15. ITP:uridine 5'-phosphotransferase
   ITP + Uridine => H+ + IDP + UMP
   Genes: IB49_04610
   KEGG R00970

16. dATP:uridine 5'-phosphotransferase
   dATP + Uridine => H+ + UMP + dADP
   Genes: IB49_04610
   KEGG R01549

17. uridine:phosphate alpha-D-ribosyltransferase
   Orthophosphate + Uridine <=> Uracil + alpha-D-Ribose 1-phosphate
   Genes: IB49_03360
   KEGG R01876

18. UMP:diphosphate phospho-alpha-D-ribosyltransferase
   Uracil + 5-Phospho-alpha-D-ribose 1-diphosphate => Diphosphate + UMP
   Genes: IB49_09385 or IB49_15980
   KEGG R00966

19. uracil hydro-lyase (adding D-ribose 5-phosphate;pseudouridine-5'-phosphate-forming)
   Uracil + D-Ribose 5-phosphate <=> H2O + Pseudouridine 5'-phosphate
   Genes: IB49_17115
   KEGG R01055

20. deoxyuridine:orthophosphate 2-deoxy-D-ribosyltransferase;
   Orthophosphate + Deoxyuridine <=> Uracil + 2-Deoxy-D-ribose 1-phosphate
   Genes: IB49_03360 or IB49_03365 or IB49_18245
   KEGG R02484

21. thymidine:phosphate deoxy-alpha-D-ribosyltransferase
   Orthophosphate + Thymidine <=> Thymine + 2-Deoxy-D-ribose 1-phosphate
   Genes: IB49_03360
   KEGG R01570

22. cytidine:orthophosphate alpha-D-ribosyltransferase
   Orthophosphate + Cytidine <=> Cytosine + alpha-D-Ribose 1-phosphate
   Genes: IB49_03360
   KEGG R02296

23. Cytidine aminohydrolase
   H2O + Cytidine <=> Ammonia + Uridine
   Genes: IB49_04245
   KEGG R01878

24. dGTP:uridine 5'-phosphotransferase
   dGTP + Uridine => H+ + UMP + dGDP
   Genes: IB49_04610
   KEGG R01880

25. dTTP:uridine 5'-phosphotransferase
   Uridine + dTTP => H+ + UMP + dTDP
   Genes: IB49_04610
   KEGG R02097

26. ATP:dTDP phosphotransferase
   ATP + dTDP <=> ADP + dTTP
   Genes: IB49_02820
   KEGG R02093

27. dTTP:cytidine 5'-phosphotransferase
   dTTP + Cytidine => CMP + H+ + dTDP
   Genes: IB49_04610
   KEGG R02096

28. ATP:dTMP phosphotransferase
   ATP + dTMP <=> ADP + dTDP
   Genes: IB49_10320
   KEGG R02094

29. dCTP:uridine 5'-phosphotransferase
   Uridine + dCTP => H+ + UMP + dCDP
   Genes: IB49_04610
   KEGG R02327

30. ATP:dCMP phosphotransferase
   ATP + dCMP <=> ADP + dCDP
   Genes: IB49_02910 or IB49_02655
   KEGG R01665

31. 2'-Deoxycytidine diphosphate:oxidized-thioredoxin 2'-oxidoreductase
   H2O + Thioredoxin disulfide + dCDP <=> CDP + Thioredoxin
   Genes: IB49_03900 or IB49_14825 or IB49_14820 or IB49_05710
   KEGG R02024

32. ATP:CMP phosphotransferase
   ATP + CMP <=> ADP + CDP
   Genes: IB49_02910 or IB49_02655
   KEGG R00512

33. NADPH:oxidized-thioredoxin oxidoreductase
   NADP+ + Thioredoxin <=> NADPH + H+ + Thioredoxin disulfide
   Genes: IB49_07485
   KEGG R02016

34. 2'-Deoxyuridine 5'-diphosphate:oxidized-thioredoxin 2'-oxidoreductase
   H2O + Thioredoxin disulfide + dUDP <=> UDP + Thioredoxin
   Genes: IB49_03900 or IB49_14825 or IB49_14820 or IB49_05710
   KEGG R02018

35. ATP:dCDP phosphotransferase
   ATP + dCDP <=> ADP + dCTP
   Genes: IB49_02820
   KEGG R02326

36. dCTP:cytidine 5'-phosphotransferase
   dCTP + Cytidine => CMP + H+ + dCDP
   Genes: IB49_04610
   KEGG R02371

37. dUTP:uridine 5'-phosphotransferase
   Uridine + dUTP => H+ + UMP + dUDP
   Genes: IB49_04610
   KEGG R02332

38. ATP:dUMP phosphotransferase
   ATP + dUMP <=> ADP + dUDP
   Genes: IB49_10320
   KEGG R02098

39. ATP:dUDP phosphotransferase
   ATP + dUDP <=> ADP + dUTP
   Genes: IB49_02820
   KEGG R02331

40. dUTP nucleotidohydrolase
   H2O + dUTP => Diphosphate + H+ + dUMP
   Genes: IB49_05200
   KEGG R02100

41. 2'-deoxyuridine 5'-monophosphate phosphohydrolase
   H2O + dUMP => Orthophosphate + Deoxyuridine
   Genes: IB49_08200
   KEGG R02102

42. ATP:deoxyuridine 5'-phosphotransferase
   ATP + Deoxyuridine => ADP + H+ + dUMP
   Genes: IB49_09450
   KEGG R02099

43. 5,10-Methylenetetrahydrofolate:dUMP C-methyltransferase
   5,10-Methylenetetrahydrofolate + dUMP => dTMP + Dihydrofolate
   Genes: IB49_00915
   KEGG R02101

44. thymidylate 5'-phosphohydrolase
   H2O + dTMP <=> Orthophosphate + Thymidine
   Genes: IB49_08200
   KEGG R01569

45. ATP:thymidine 5'-phosphotransferase
   ATP + Thymidine => ADP + H+ + dTMP
   Genes: IB49_09450
   KEGG R01567

46. dUTP:cytidine 5'-phosphotransferase
   dUTP + Cytidine => CMP + H+ + dUDP
   Genes: IB49_04610
   KEGG R02372

47. UDP-glucose glucophosphohydrolase
   H2O + UDP-glucose => 2 H+ + D-Glucose 1-phosphate + UMP
   Genes: IB49_10460
   KEGG R00287

48. cytidine-5'-monophosphate phosphohydrolase
   H2O + CMP => Orthophosphate + Cytidine
   Genes: IB49_08200
   KEGG R00511

49. ATP:cytidine 5'-phosphotransferase
   ATP + Cytidine => ADP + CMP + H+
   Genes: IB49_04610
   KEGG R00513

50. GTP:cytidine 5'-phosphotransferase
   GTP + Cytidine => GDP + CMP + H+
   Genes: IB49_04610
   KEGG R00517

51. ITP:cytidine 5'-phosphotransferase
   ITP + Cytidine => CMP + H+ + IDP
   Genes: IB49_04610
   KEGG R00962

52. dATP:cytidine 5'-phosphotransferase
   dATP + Cytidine => CMP + H+ + dADP
   Genes: IB49_04610
   KEGG R01548

53. dGTP:cytidine 5'-phosphotransferase
   dGTP + Cytidine => CMP + H+ + dGDP
   Genes: IB49_04610
   KEGG R02091

54. HCO3-:L-glutamine amido-ligase (ADP-forming, carbamate-phosphorylating)
   H2O + 2 ATP + L-Glutamine + HCO3- => 2 ADP + Orthophosphate + L-Glutamate + 2 H+ + Carbamoyl phosphate
   Genes: IB49_16005 or IB49_16000 or IB49_14300
   KEGG R00575

55. carbamoyl-phosphate:L-aspartate carbamoyltransferase
   L-Aspartate + Carbamoyl phosphate => Orthophosphate + H+ + N-Carbamoyl-L-aspartate
   Genes: IB49_15990 or IB49_16005
   KEGG R01397

56. (S)-dihydroorotate amidohydrolase
   H2O + (S)-Dihydroorotate <=> H+ + N-Carbamoyl-L-aspartate
   Genes: IB49_15995 or IB49_16005
   KEGG R01993

57. 3-ureidopropanoate amidohydrolase
   H2O + H+ + 3-Ureidopropionate => CO2 + Ammonia + beta-Alanine
   Genes: IB49_08770
   KEGG R00905

58. 2'-deoxycytidine 5'-monophosphate phosphohydrolase
   H2O + dCMP => Orthophosphate + Deoxycytidine
   Genes: IB49_08200
   KEGG R01664

59. deoxycytidine aminohydrolase
   H2O + Deoxycytidine => Ammonia + Deoxyuridine
   Genes: IB49_04245
   KEGG R02485

60. (S)-dihydroorotate:NAD+ oxidoreductase
   NAD+ + (S)-Dihydroorotate <=> NADH + H+ + Orotate
   Genes: IB49_16015
   KEGG R01869

61. Orotidine-5'-phosphate:diphosphate phospho-alpha-D-ribosyl-transferase
   Diphosphate + Orotidine 5'-phosphate <=> 5-Phospho-alpha-D-ribose 1-diphosphate + Orotate
   Genes: IB49_16025
   KEGG R01870

62. ATP:pseudouridine 5'-phosphotransferase
   ATP + Pseudouridine => ADP + H+ + Pseudouridine 5'-phosphate
   Genes: IB49_17110
   KEGG R03315

63. 2',3'-Cyclic UMP 3'-nucleotidohydrolase
   H2O + 2',3'-Cyclic UMP => H+ + 3'-UMP
   Genes: IB49_00850 or IB49_08200
   KEGG R03538

64. Uridine 3'-monophosphate phosphohydrolase
   H2O + 3'-UMP => Orthophosphate + Uridine
   Genes: IB49_00850 or IB49_08200
   KEGG R01877

65. 2',3'-Cyclic CMP 3'-nucleotidohydrolase
   H2O + 2',3'-Cyclic CMP => H+ + 3'-CMP
   Genes: IB49_00850 or IB49_08200
   KEGG R03929

66. Cytidine 3'-phosphate phosphohydrolase
   H2O + 3'-CMP => Orthophosphate + Cytidine
   Genes: IB49_00850 or IB49_08200
   KEGG R02370

67. (R)-3-ureidoisobutyrate amidohydrolase
   H2O + H+ + (R)-3-Ureidoisobutyrate => CO2 + Ammonia + (R)-3-Amino-2-methylpropanoate
   Genes: IB49_08770
   KEGG R04666